Transport, ER membrane to Golgi membrane in Yarrowia lipolytica
Subsystem of v4.1.2 (Halion1/dFBA-Y.lipo), a genome-scale metabolic model of Yarrowia lipolytica. It holds 5 reactions.

- diglyceride [endoplasmic reticulum membrane] -> diglyceride [Golgi membrane]. diglyceride transport, ER membrane-Golgi membrane, no gene assigned. Collapsed lipid metabolism
- phosphatidate [endoplasmic reticulum membrane] <-> phosphatidate [Golgi membrane]. phosphatidate transport, ER membrane-Golgi membrane, no gene assigned. Collapsed lipid metabolism
- 1-phosphatidyl-1D-myo-inositol [endoplasmic reticulum membrane] <-> 1-phosphatidyl-1D-myo-inositol [Golgi membrane]. 1-phosphatidyl-1D-myo-inositol transport, ER membrane-Golgi membrane, no gene assigned. Collapsed lipid metabolism
- phosphatidyl-L-serine [endoplasmic reticulum membrane] <-> phosphatidyl-L-serine [Golgi membrane]. phosphatidyl-L-serine transport, ER membrane-Golgi membrane, no gene assigned. Collapsed lipid metabolism
- phosphatidylethanolamine [Golgi membrane] <-> phosphatidylethanolamine [endoplasmic reticulum membrane]. phosphatidylethanolamine transport, Golgi membrane-ER membrane, no gene assigned. Collapsed lipid metabolism